Marino_base (Unsaif/metabolic_modelling_advancements): Glycolysis / Gluconeogenesis
Organism: an organism or community that the file does not name
20 reactions and 27 genes.
The model file names no subsystems; reactions are grouped by the subsystem or pathway that their identifiers have in BiGG, VMH, KEGG or MetaCyc, so a group may be only a fragment of its pathway.

1. Alcohol dehydrogenase (ethanol, NADP) (ALCD2y), EC 1.1.1.1, 1.1.1.184, 1.1.1.2
   Ethanol + NADP+ <=> Acetaldehyde + H+ + NADPH  (cytosol)
   Genes: WP_041645086.1

2. Enolase (ENO), EC 4.2.1.11
   D-Glycerate 2-phosphate <=> H2O + Phosphoenolpyruvate  (cytosol)
   Genes: WP_014576712.1 or WP_041645293.1

3. Pyruvate kinase (PYK), EC 2.7.1.40
   ADP + H+ + Phosphoenolpyruvate => ATP + Pyruvate  (cytosol)
   Genes: WP_014577515.1

4. L-lactate dehydrogenase (LDH_L), EC 1.1.1.27
   L-Lactate + NAD+ <=> H+ + NADH + Pyruvate  (cytosol)
   Genes: WP_014577976.1

5. Pyruvate dehydrogenase (PDH), EC 2.3.1.12
   CoA + NAD+ + Pyruvate => Acetyl-CoA + CO2 + NADH  (cytosol)
   Genes: (WP_008174390.1 and WP_014578274.1 and WP_014578275.1) or (WP_014577040.1 and WP_014578274.1 and WP_014578275.1)

6. Pyruvate-ferredoxin oxidoreductase (POR_syn), EC 1.2.7.1, 1.2.7.11
   CoA + Pyruvate + 2 Oxidized ferredoxin => Acetyl-CoA + CO2 + H+ + 2 Reduced ferredoxin  (cytosol)
   Genes: WP_041645690.1

7. Phosphoenolpyruvate synthase (PPS), EC 2.7.9.2
   ATP + H2O + Pyruvate => AMP + 2 H+ + Phosphoenolpyruvate + Phosphate  (cytosol)
   Genes: WP_014577553.1

8. Fructose-bisphosphate aldolase (FBA), EC 4.1.2.13
   D-Fructose 1,6-bisphosphate <=> Dihydroxyacetone phosphate + Glyceraldehyde 3-phosphate  (cytosol)
   Genes: WP_014578162.1

9. Triose-phosphate isomerase (TPI), EC 5.3.1.1
   Dihydroxyacetone phosphate <=> Glyceraldehyde 3-phosphate  (cytosol)
   Genes: WP_014577494.1 or WP_014578294.1

10. Glyceraldehyde-3-phosphate dehydrogenase (GAPD), EC 1.2.1.59
   Glyceraldehyde 3-phosphate + NAD+ + Phosphate <=> 3-Phospho-D-glyceroyl phosphate + H+ + NADH  (cytosol)
   Genes: WP_014577514.1 or WP_014577573.1 or WP_014578578.1

11. Phosphoglycerate kinase (PGK), EC 2.7.2.3
   3-Phospho-D-glycerate + ATP <=> 3-Phospho-D-glyceroyl phosphate + ADP  (cytosol)
   Genes: WP_014577494.1 or WP_014578163.1

12. Hexokinase (D-glucose:ATP) (HEX1), EC 2.7.1.2
   ATP + D-Glucose => ADP + D-Glucose 6-phosphate + H+  (cytosol)
   Genes: WP_014577512.1

13. Glucose-6-phosphate isomerase (PGI), EC 5.3.1.9
   D-Glucose 6-phosphate <=> D-Fructose 6-phosphate  (cytosol)
   Genes: WP_014575914.1

14. Phosphoglycerate mutase (PGM), EC 5.4.2.12
   D-Glycerate 2-phosphate <=> 3-Phospho-D-glycerate  (cytosol)
   Genes: WP_008171800.1 or WP_041645575.1

15. Fructose-bisphosphatase (FBP), EC 3.1.3.11
   D-Fructose 1,6-bisphosphate + H2O => D-Fructose 6-phosphate + Phosphate  (cytosol)

16. 1,4-alpha-glucan branching enzyme (glycogen -> bglycogen) (GLBRAN2), EC 2.4.1.18
   Glycogen => Branching glycogen  (cytosol)
   Genes: WP_041645216.1

17. Glycogen phosphorylase (GLCP2), EC 2.4.1.1
   Branching glycogen + Phosphate => D-Glucose 1-phosphate  (cytosol)

18. Glucose-1-phosphate adenylyltransferase (GLGC), EC 2.7.7.27
   ATP + D-Glucose 1-phosphate + H+ => ADPglucose + Diphosphate  (cytosol)
   Genes: WP_014577092.1

19. Glycogen synthase (ADPGlc) (GLCS1), EC 2.4.1.21
   ADPglucose => ADP + Glycogen + H+  (cytosol)
   Genes: WP_014577094.1 or WP_014577267.1

20. Glycogen phosphorylase (GLCP)
   Glycogen + Phosphate => D-Glucose 1-phosphate  (cytosol)
   Genes: WP_014577095.1 or WP_041645216.1